Path2Models BMID000000141316: Phenylpropanoid biosynthesis
Organism: Vibrio vulnificus (strain YJ016)
4 reactions and 3 genes.
The model assigns no subsystems; reactions are grouped by the KEGG pathway of their KEGG reaction, so a group may be only a fragment of its pathway. Arrows are two-way because the pipeline did not curate directions.

1. Donor:hydrogen-peroxide oxidoreductase, EC 1.11.1.21, 1.11.1.7
   4-hydroxycinnamyl alcohol <=> p-hydroxyphenyl lignin  (intracellular)
   Genes: VV1506

2. Donor:hydrogen-peroxide oxidoreductase, EC 1.11.1.21, 1.11.1.7
   coniferol <=> guaiacyl lignin  (intracellular)
   Genes: VV1506

3. Donor:hydrogen-peroxide oxidoreductase, EC 1.11.1.21, 1.11.1.7
   sinapyl alcohol <=> syringal lignin  (intracellular)
   Genes: VV1506

4. beta-D-Glucosyl-2-coumarinate glucohydrolase, EC 3.2.1.21
   H2O + cis-beta-D-glucosyl-2-hydroxycinnamate <=> cis-2-coumarate + D-glucopyranose  (intracellular)
   Genes: VVA0128 or VVA0145